Pathway: ABC transporters - Enterobacter sp. HNDS-6
KEGG pathway enth02010
Organism: Enterobacter sp. HNDS-6 (Prokaryotes > Bacteria > Enterobacteria > Enterobacter)
Genes are placed on KEGG's reference pathway by orthology. The organism may not use every step.
Only part of this genome's gene assignments is listed here.
Class: Environmental Information Processing > Membrane transport

Interactions and regulation (reference wiring, genes placed by orthology):
* Key: -> activation, -| inhibition, => induced expression, =| repressed expression, --- binding, -+- dissociation, ..> indirect effect, -/- lost interaction, ... state change.
* Sulfate/Thiosulfate is linked to cysT (relation type not given)
* Orthophosphate is linked to the complex of pstC + pstS (relation type not given)
* Nitrate/Nitrite/Cyanate is linked to ntrB (relation type not given)
* L-Glutamine is linked to the complex of glnQ + glnP + glnH (relation type not given)
* Orthophosphoric monoester is linked to the complex of phnC + phnE + phnD (relation type not given)
* L-Histidine is linked to hisJ (relation type not given)
* Taurine is linked to the complex of tauB + tauA (relation type not given)
* Alkanesulfonate is linked to ssuB (relation type not given)
* L-Arginine is linked to the complex of artM + artJ (relation type not given)
* L-Glutamate/L-Aspartate is linked to the complex of gltJ + gltK (relation type not given)
* Spermidine/Putrescine is linked to the complex of potA + potB + potC + potD (relation type not given)
* Thiamine is linked to thiQ (relation type not given)
* Molybdate is linked to modF (relation type not given)
* L-Cystine is linked to the complex of tcyN + tcyJ (relation type not given)
* Lipoprotein is linked to lolC/lolE (relation type not given)
* Putrescine is linked to the complex of potI + potH (relation type not given)
* Lipopolysaccharide is linked to the complex of lptB + lptG (relation type not given)
* Maltose/Maltodextrin is linked to the complex of malF + malE (relation type not given)
* Betaine/Choline/L-Proline is linked to the complex of proW + proX (relation type not given)
* D-Methionine is linked to ABFI50_18430 [metN] (relation type not given)
* Urea is linked to the complex of urtD + urtC + urtB + urtA (relation type not given)
* Oligopeptide is linked to oppF (relation type not given)
* Dipeptide/Heme/5-Aminolevulinate is linked to dppB (relation type not given)
* Glutathione is linked to the complex of gsiA + gsiD + gsiB (relation type not given)
* Phospholipid is linked to the complex of mlaF + mlaE + mlaC + mlaD (relation type not given)
* Vitamin B12 is linked to the complex of btuD + btuF (relation type not given)
* Coelichelin/Fe-enterobactin is linked to the complex of fepD + fepC + fepG (relation type not given)
* Zinc cation is linked to the complex of znuC + znuB + znuA (relation type not given)
* Fe2+/Manganese is linked to sitB (relation type not given)
* L-Arabinose is linked to the complex of araH + araF (relation type not given)
* Methyl beta-D-galactoside is linked to mglC (relation type not given)
* D-Xylose is linked to xylF (relation type not given)
* D-Galactofuranose is linked to the complex of ytfQ + ytfR (relation type not given)
* AI-2 is linked to lsrD (relation type not given)
* sn-Glycerol 3-phosphate is linked to the complex of ugpE + ugpB (relation type not given)

Genes:
* proW (ABFI50_04135): glycine betaine/proline transport system permease protein [K02001]
* proX (ABFI50_04140): glycine betaine/proline transport system substrate-binding protein [K02002]
* pstC (ABFI50_09165): phosphate transport system permease protein [K02037]
* pstS (ABFI50_09160): phosphate transport system substrate-binding protein [K02040]
* phnC (ABFI50_10870): phosphonate transport system ATP-binding protein [K02041; EC 7.3.2.2]
* phnE (ABFI50_10860): phosphonate transport system permease protein [K02042]
* phnD (ABFI50_10865): phosphonate transport system substrate-binding protein [K02044]
* cysT (ABFI50_03050): sulfate/thiosulfate transport system permease protein [K02046]
* thiQ (ABFI50_12635): thiamine transport system ATP-binding protein [K02062; EC 7.6.2.15]
* mlaF (ABFI50_06575): phospholipid/cholesterol/gamma-HCH transport system ATP-binding protein [K02065]
* mlaE (ABFI50_06570): phospholipid/cholesterol/gamma-HCH transport system permease protein [K02066]
* mlaD (ABFI50_06565): phospholipid/cholesterol/gamma-HCH transport system substrate-binding protein [K02067]
* ABFI50_18430: ATP-binding cassette domain-containing protein [K02071]
* tcyJ (ABFI50_00935): L-cystine transport system substrate-binding protein [K02424]
* modF (ABFI50_15710): molybdate transport system ATP-binding protein [K05776]
* ugpB (ABFI50_10530): sn-glycerol 3-phosphate transport system substrate-binding protein [K05813]
* ugpE (ABFI50_10540): sn-glycerol 3-phosphate transport system permease protein [K05815]
* btuD (ABFI50_18175): vitamin B12 transport system ATP-binding protein [K06074; EC 7.6.2.8]
* rbsD (ABFI50_09040): D-ribose pyranase [K06726; EC 5.4.99.62]
* btuF (ABFI50_13150): vitamin B12 ABC transporter substrate-binding protein BtuF [K06858]
* lptB (ABFI50_06605): lipopolysaccharide export system ATP-binding protein [K06861; EC 7.5.2.5]
* mlaC (ABFI50_06560): phospholipid transport system substrate-binding protein [K07323]
* lolC (ABFI50_17675): lipoprotein-releasing system permease protein [K09808]
* lolE (ABFI50_17685): lipoprotein-releasing system permease protein [K09808]
* ftsX (ABFI50_10480): cell division transport system permease protein [K09811]
* ftsE (ABFI50_10475): cell division transport system ATP-binding protein [K09812]
* znuA (ABFI50_00550): zinc transport system substrate-binding protein [K09815]
* znuB (ABFI50_00560): zinc transport system permease protein [K09816]
* znuC (ABFI50_00555): zinc transport system ATP-binding protein [K09817; EC 7.2.2.20]
* artJ (ABFI50_16270): arginine transport system substrate-binding protein [K09996]
* artM (ABFI50_16275): arginine transport system permease protein [K09998]
* gltK (ABFI50_15285): glutamate/aspartate transport system permease protein [K10002]
* gltJ (ABFI50_15290): glutamate/aspartate transport system permease protein [K10003]
* tcyN (ABFI50_00920): L-cystine transport system ATP-binding protein [K10010; EC 7.4.2.1]
* hisJ (ABFI50_02580): histidine transport system substrate-binding protein [K10014]
* glnH (ABFI50_15980): glutamine transport system substrate-binding protein [K10036]
* glnP (ABFI50_15975): glutamine transport system permease protein [K10037]
* glnQ (ABFI50_15970): glutamine transport system ATP-binding protein [K10038; EC 7.4.2.1]
* malE (ABFI50_10415): maltose/maltodextrin transport system substrate-binding protein [K10108]
* malF (ABFI50_10410): maltose ABC transporter permease MalF [K10109]
* araF (ABFI50_00800): L-arabinose transport system substrate-binding protein [K10537]
* araH (ABFI50_00790): L-arabinose transport system permease protein [K10538]
* mglC (ABFI50_02000): methyl-galactoside transport system permease protein [K10541]
* xylF (ABFI50_09980): D-xylose transport system substrate-binding protein [K10543]
* lsrD (ABFI50_06070): AI-2 transport system permease protein [K10557]
* ytfR (ABFI50_11420): galactofuranose transport system ATP-binding protein [K10820; EC 7.5.2.9]
* oppF (ABFI50_21435): oligopeptide transport system ATP-binding protein [K10823]
* tauB (ABFI50_13740): taurine transport system ATP-binding protein [K10831; EC 7.6.2.7]
* potD (ABFI50_17710): spermidine/putrescine transport system substrate-binding protein [K11069]
* potC (ABFI50_17715): spermidine/putrescine transport system permease protein [K11070]
* potB (ABFI50_17720): spermidine/putrescine transport system permease protein [K11071]
* potA (ABFI50_17725): spermidine/putrescine transport system ATP-binding protein [K11072; EC 7.6.2.11]
* potI (ABFI50_16245): putrescine transport system permease protein [K11074]
* potH (ABFI50_16240): putrescine transport system permease protein [K11075]
* sitB (ABFI50_14930): manganese/iron transport system ATP-binding protein [K11607]
* lptG (ABFI50_06650): lipopolysaccharide export system permease protein [K11720]
* urtA (ABFI50_19815): urea transport system substrate-binding protein [K11959]
* urtB (ABFI50_19820): urea transport system permease protein [K11960]
* urtC (ABFI50_19825): urea transport system permease protein [K11961]
* urtD (ABFI50_19830): urea transport system ATP-binding protein [K11962]
* dppB (ABFI50_10115): dipeptide transport system permease protein [K12369]
* gsiB (ABFI50_16125): glutathione transport system substrate-binding protein [K13889]
* gsiD (ABFI50_16135): glutathione transport system permease protein [K13891]
* gsiA (ABFI50_16120): glutathione transport system ATP-binding protein [K13892]
* yejF (ABFI50_02140): microcin C transport system ATP-binding protein [K13896]
* tauA (ABFI50_13735): taurine transport system substrate-binding protein [K15551]
* ssuB (ABFI50_16750): sulfonate transport system ATP-binding protein [K15555; EC 7.6.2.14]
* ntrB (ABFI50_21580): nitrate/nitrite transport system permease protein [K15577]
* cydC (ABFI50_16535): ATP-binding cassette, subfamily C, bacterial CydC [K16012]
* cydD (ABFI50_16540): ATP-binding cassette, subfamily C, bacterial CydD [K16013]
* sapA (ABFI50_21090): cationic peptide transport system substrate-binding protein [K19226]
* sapC (ABFI50_21100): cationic peptide transport system permease protein [K19228]
* sapD (ABFI50_21105): cationic peptide transport system ATP-binding protein [K19229]
* fepD (ABFI50_14980): iron-siderophore transport system permease protein [K23186]
* fepG (ABFI50_14975): iron-siderophore transport system permease protein [K23187]
* fepC (ABFI50_14970): iron-siderophore transport system ATP-binding protein [K23188; EC 7.2.2.17, 7.2.2.-]
* ytfQ (ABFI50_11415): galactofuranose transport system substrate-binding protein [K23508]
